One subsystem of Bacteroides sp. D1 (cgj-tang/MAMBO_MCMC_run), a genome-scale metabolic model of Bacteroides sp. D1: 10 reactions and 16 genes.
The model file names no subsystems; reactions are grouped by the subsystem or pathway that their identifiers have in BiGG, VMH, KEGG or MetaCyc, so a group may be only a fragment of its pathway.

1. acetate kinase, EC 2.7.2.1
   acetate + ATP ⇌ Acetyl phosphate + ADP  (cytosol)
   Genes: 0000000.0.peg.2200

2. phosphotransacetylase, EC 2.3.1.8
   Acetyl-CoA + phosphate ⇌ Acetyl phosphate + CoA  (cytosol)
   Genes: 0000000.0.peg.2201

3. acetyl-CoA synthetase, EC 6.2.1.1
   acetate + ATP + CoA → Acetyl-CoA + AMP + Diphosphate  (cytosol)
   Genes: 556258.5.peg.2361

4. Acetyl-CoA:carbon-dioxide ligase (ADP-forming), EC 6.4.1.2
   Acetyl-CoA + Carboxybiotin-carboxyl-carrier protein → Holocarboxylase (biotin covalent bound to Lys residue of apoC) + Malonyl-CoA  (cytosol)
   Genes: 0000000.0.peg.2351 or 0000000.0.peg.3389

5. Pyruvate-flavodoxin oxidoreductase (EC 1.2.7.-), EC 1.2.7.1
   Acetyl-CoA + CO2 + Reduced ferredoxin ⇌ CoA + Oxidized ferredoxin + H+ + pyruvate  (cytosol)
   Genes: 0000000.0.peg.3618

6. D-lactate dehydrogenase, EC 1.1.1.28
   (R)-lactate + NAD+ ⇌ H+ + NADH + pyruvate  (cytosol)
   Genes: 0000000.0.peg.2222

7. pyruvate formate lyase, EC 2.3.1.54
   CoA + pyruvate → Acetyl-CoA + Formate  (cytosol)
   Genes: 0000000.0.peg.1205 or (0000000.0.peg.923 and 0000000.0.peg.924)

8. alcohol dehydrogenase (ethanol), EC 1.1.1.1
   ethanol + NAD+ ⇌ acetaldehyde + H+ + NADH  (cytosol)
   Genes: 0000000.0.peg.1923 and 0000000.0.peg.2018

9. D-Lactate dehydrogenase irreversible, EC 1.1.2.4, 1.1.2.5
   2 Ferricytochrome c + (R)-lactate → 2 Ferrocytochrome C + 2 H+ + pyruvate  (cytosol)
   Genes: 0000000.0.peg.2222

10. oxaloacetate decarboxylase, EC 1.1.1.38, 1.1.1.40, 4.1.1.3
   H+ + Oxaloacetate → CO2 + pyruvate  (cytosol)
   Genes: 0000000.0.peg.3574 or (0000000.0.peg.3593 and 0000000.0.peg.3594 and 0000000.0.peg.3595)

Subsystem: Pyruvate metabolism